Fructose and mannose metabolism in Salmonella enterica subsp enterica serovar Enteritidis str CDC 2010K 1455
Subsystem of AGORA2 Salmonella enterica subsp enterica serovar Enteritidis str CDC 2010K 1455, a genome-scale metabolic model of Salmonella enterica subsp enterica serovar Enteritidis str CDC 2010K 1455, version 2.01. It holds 19 reactions and 20 genes.

reaction | equation | compartment | EC | gene rule | PMID
FBA2: D-Fructose 1-Phosphate D-Glyceraldehyde-3-Phosphate-Lyase | D-Fructose 1-phosphate <=> Dihydroxyacetone phosphate + D-Glyceraldehyde | cytosol | 4.1.2.13 | SEEE1455_RS35335 | -
FCLPA: L-fuculose 1-phosphate aldolase | L-Fuculose 1-phosphate <=> Dihydroxyacetone phosphate + (S)-lactaldehyde | cytosol | 4.1.2.17 | SEEE1455_RS35810 | -
RMPA: Rhamnulose-1-phosphate aldolase | L-Rhamnulose 1-phosphate <=> Dihydroxyacetone phosphate + (S)-lactaldehyde | cytosol | 4.1.2.19 | SEEE1455_RS43300 | -
FCI: L-fucose isomerase | L-fucose <=> L-fuculose | cytosol | 5.3.1.25 | SEEE1455_RS35800 | -
FCLK: L-fuculokinase | ATP + L-fuculose => ADP + L-Fuculose 1-phosphate + H+ | cytosol | 2.7.1.51 | SEEE1455_RS35795 | -
HEX4: Hexokinase (D-Mannose:ATP) | ATP + D-Mannose => ADP + H+ + D-Mannose 6-phosphate | cytosol | 2.7.1.1, 2.7.1.7 | - | -
MAN6PI: Mannose-6-Phosphate Isomerase | D-Mannose 6-phosphate <=> D-Fructose 6-phosphate | cytosol | 5.3.1.8 | SEEE1455_RS38860 or SEEE1455_RS43170 or SEEE1455_RS37515 or SEEE1455_RS38750 | -
M1PD: mannitol-1-phosphate 5-dehydrogenase | D-Mannitol 1-phosphate + NAD+ <=> D-Fructose 6-phosphate + H+ + NADH | cytosol | 1.1.1.17 | SEEE1455_RS28985 | -
SBTPD: sorbitol-6-phosphate dehydrogenase | NAD+ + D-Sorbitol 6-phosphate <=> D-Fructose 6-phosphate + H+ + NADH | cytosol | 1.1.1.140 | SEEE1455_RS36505 | -
PMANM: Phosphomannomutase | D-Mannose 1-phosphate <=> D-Mannose 6-phosphate | cytosol | 5.4.2.8 | SEEE1455_RS38755 or SEEE1455_RS38865 | -
MAN1PT2: Mannose-1-Phosphate Guanylyltransferase (GDP) | GDP + H+ + D-Mannose 1-phosphate => GDP-alpha-D-mannose(2-) + phosphate | cytosol | 2.7.7.22 | SEEE1455_RS38750 or SEEE1455_RS38860 | -
GMAND: GDP-D-Mannose Dehydratase | GDP-alpha-D-mannose(2-) => GDP-4-dehydro-6-deoxy-alpha-D-mannose(2-) + H2O | cytosol | 4.2.1.47 | SEEE1455_RS38730 | -
GFUCS: GDP-L-Fucose Synthase | GDP-4-dehydro-6-deoxy-alpha-D-mannose(2-) + H+ + NADPH => GDP-L-fucose(2-) + NADP+ | cytosol | 1.1.1.271 | SEEE1455_RS38735 | -
MANA4: Alpha-galactosidase (EC 3.2.1.22) | H2O + mannotriose (beta-1,4) <=> D-Galactose + Melibiose | cytosol | 3.2.1.22 | SEEE1455_RS31050 | -
RMI: L-rhamnose isomerase | L-Rhamnose <=> L-Rhamnulose | cytosol | 5.3.1.14 | SEEE1455_RS43295 | -
RMK: rhamnulokinase | ATP + L-Rhamnulose => ADP + H+ + L-Rhamnulose 1-phosphate | cytosol | 2.7.1.5 | SEEE1455_RS43290 | -
SBTD_D2: D-Sorbitol Dehydrogenase (D-Fructose Producing) | NAD+ + D-glucitol => D-Fructose + H+ + NADH | cytosol | 1.1.1.14, 1.1.1.15 | - | -
HEX7: Hexokinase (D-Fructose:ATP) | ATP + D-Fructose => ADP + D-Fructose 6-phosphate + H+ | cytosol | 2.7.1.1, 2.7.1.4 | SEEE1455_RS43190 | -
XYLI2: xylose isomerase | D-glucose <=> D-Fructose | cytosol | 5.3.1.5 | SEEE1455_RS29110 | -